bin_10_operams (gzampieri/coco_paper): Glycerophospholipid metabolism
Organism: an organism or community that the file does not name
98 reactions and 16 genes.
The model file names no subsystems; reactions are grouped by the subsystem or pathway that their identifiers have in BiGG, VMH, KEGG or MetaCyc, so a group may be only a fragment of its pathway.

reaction | equation | compartment | EC | gene rule | PMID
2-acyl-glycerophospho-ethanolamine acyltransferase (n-C16:1) | 2-Acyl-sn-glycero-3-phosphoethanolamine (n-C16:1) + ATP + Hexadecenoate (n-C16:1) => AMP + Phosphatidylethanolamine (dihexadec-9enoyl, n-C16:1) + Diphosphate | cytosol | - | - | -
2-acyl-glycerophospho-glycerol acyltransferase (n-C16:0) | 2-Acyl-sn-glycero-3-phosphoglycerol (n-C16:0) + ATP + Hexadecanoate (n-C16:0) => AMP + Phosphatidylglycerol (dihexadecanoyl, n-C16:0) + Diphosphate | cytosol | - | - | -
Acyl-(acyl carrier protein):phosphate acyltransferase (C12:0) | Dodecanoyl-ACP (n-C12:0ACP) + H+ + Phosphate => Acyl carrier protein + Dodecanoly-phosphate (n-C12:0) | cytosol | - | bin_10_operams__3_30 or bin_10_operams__3_34 | -
Acyl-phosphate:glycerol-3-phosphate acyltransferase (C12:0) | Dodecanoly-phosphate (n-C12:0) + Glycerol 3-phosphate => 1-dodecanoyl-sn-glycerol 3-phosphate + H+ + Phosphate | cytosol | - | bin_10_operams__1_200 | -
1-tetradecanoyl-sn-glycerol 3-phosphate O-acyltransferase (n-C12:0) | 1-dodecanoyl-sn-glycerol 3-phosphate + Dodecanoyl-ACP (n-C12:0ACP) => Acyl carrier protein + 1,2-didodecanoyl-sn-glycerol 3-phosphate | cytosol | 2.3.1.51 | - | -
CDP-diacylglycerol synthetase (n-C12:0) | CTP + H+ + 1,2-didodecanoyl-sn-glycerol 3-phosphate => CDP-1,2-didodecanoylglycerol + Diphosphate | cytosol | 2.7.7.41 | bin_10_operams__3_102 | -
Phosphatidylglycerol synthase (n-C12:0) | CDP-1,2-didodecanoylglycerol + Glycerol 3-phosphate => CMP + H+ + Phosphatidylglycerophosphate (didodecanoyl, n-C12:0) | cytosol | 2.7.8.5 | - | -
Phosphatidylglycerol phosphate phosphatase (n-C14:0) | H2O + Phosphatidylglycerophosphate (didodecanoyl, n-C12:0) => Phosphatidylglycerol (didodecanoyl, n-C12:0) + Phosphate | cytosol | 3.1.3.27 | - | -
Phosphatidylserine syntase (n-C12:0) | CDP-1,2-didodecanoylglycerol + L-Serine => CMP + H+ + Phosphatidylserine (didodecanoyl, n-C12:0) | cytosol | 2.7.8.8 | bin_10_operams__10_64 or bin_10_operams__13_33 | -
Phosphatidylserine decarboxylase (n-C12:0) | H+ + Phosphatidylserine (didodecanoyl, n-C12:0) => CO2 + Phosphatidylethanolamine (didodecanoyl, n-C12:0) | cytosol | 4.1.1.65 | bin_10_operams__2_243 | -
Acyl-(acyl carrier protein):phosphate acyltransferase (C14:0) | H+ + Myristoyl-ACP (n-C14:0ACP) + Phosphate => Acyl carrier protein + Tetradecanoyl-phosphate (n-C14:0) | cytosol | - | bin_10_operams__3_30 or bin_10_operams__3_34 | -
Acyl-phosphate:glycerol-3-phosphate acyltransferase (C14:0) | Glycerol 3-phosphate + Tetradecanoyl-phosphate (n-C14:0) => 1-tetradecanoyl-sn-glycerol 3-phosphate + H+ + Phosphate | cytosol | - | bin_10_operams__1_200 | -
1-tetradecanoyl-sn-glycerol 3-phosphate O-acyltransferase (n-C14:0) | 1-tetradecanoyl-sn-glycerol 3-phosphate + Myristoyl-ACP (n-C14:0ACP) => Acyl carrier protein + 1,2-ditetradecanoyl-sn-glycerol 3-phosphate | cytosol | 2.3.1.51 | - | -
CDP-diacylglycerol synthetase (n-C14:0) | CTP + H+ + 1,2-ditetradecanoyl-sn-glycerol 3-phosphate => CDP-1,2-ditetradecanoylglycerol + Diphosphate | cytosol | 2.7.7.41 | bin_10_operams__3_102 | -
Phosphatidylserine syntase (n-C14:0) | CDP-1,2-ditetradecanoylglycerol + L-Serine => CMP + H+ + Phosphatidylserine (ditetradecanoyl, n-C14:0) | cytosol | - | bin_10_operams__10_64 or bin_10_operams__13_33 | -
Phosphatidylserine decarboxylase (n-C14:0) | H+ + Phosphatidylserine (ditetradecanoyl, n-C14:0) => CO2 + Phosphatidylethanolamine (ditetradecanoyl, n-C14:0) | cytosol | - | bin_10_operams__2_243 | -
Phosphatidate phosphatase (n-C14:0) | H2O + 1,2-ditetradecanoyl-sn-glycerol 3-phosphate => 1,2-Diacyl-sn-glycerol (ditetradecanoyl, n-C14:0) + Phosphate | cytosol | - | - | -
Diacylglycerol kinase (n-C14:0) | 1,2-Diacyl-sn-glycerol (ditetradecanoyl, n-C14:0) + ATP => ADP + H+ + 1,2-ditetradecanoyl-sn-glycerol 3-phosphate | cytosol | - | bin_10_operams__4_155 or bin_10_operams__8_97 | -
Acyl-(acyl carrier protein):phosphate acyltransferase (C14:1) | H+ + Phosphate + Cis-tetradec-7-enoyl-[acyl-carrier protein] (n-C14:1) => Acyl carrier protein + Tetradecanoyl-phosphate (n-C14:1) | cytosol | - | bin_10_operams__3_30 or bin_10_operams__3_34 | -
Acyl-phosphate:glycerol-3-phosphate acyltransferase (C14:1) | Glycerol 3-phosphate + Tetradecanoyl-phosphate (n-C14:1) => 1-tetradec-7-enoyl-sn-glycerol 3-phosphate + H+ + Phosphate | cytosol | - | bin_10_operams__1_200 | -
1-tetradec-7-enoyl-sn-glycerol 3-phosphate O-acyltransferase (n-C14:1) | 1-tetradec-7-enoyl-sn-glycerol 3-phosphate + Cis-tetradec-7-enoyl-[acyl-carrier protein] (n-C14:1) => Acyl carrier protein + 1,2-ditetradec-7-enoyl-sn-glycerol 3-phosphate | cytosol | 2.3.1.51 | - | -
CDP-diacylglycerol synthetase (n-C14:1) | CTP + H+ + 1,2-ditetradec-7-enoyl-sn-glycerol 3-phosphate => CDP-1,2-ditetradec-7-enoylglycerol + Diphosphate | cytosol | 2.7.7.41 | - | -
Phosphatidylserine syntase (n-C14:1) | CDP-1,2-ditetradec-7-enoylglycerol + L-Serine => CMP + H+ + Phosphatidylserine (ditetradec-7-enoyl, n-C14:1) | cytosol | - | bin_10_operams__10_64 | -
Phosphatidylserine decarboxylase (n-C14:1) | H+ + Phosphatidylserine (ditetradec-7-enoyl, n-C14:1) => CO2 + Phosphatidylethanolamine (ditetradec-7-enoyl, n-C14:1) | cytosol | - | bin_10_operams__2_243 | -
Acyl-(acyl carrier protein):phosphate acyltransferase (C16:0) | H+ + Palmitoyl-ACP (n-C16:0ACP) + Phosphate => Acyl carrier protein + Hexadecanoyl-phosphate (n-C16:0) | cytosol | - | bin_10_operams__3_30 or bin_10_operams__3_34 | -
Acyl-phosphate:glycerol-3-phosphate acyltransferase (C16:0) | Glycerol 3-phosphate + Hexadecanoyl-phosphate (n-C16:0) => 1-hexadecanoyl-sn-glycerol 3-phosphate + H+ + Phosphate | cytosol | - | bin_10_operams__1_200 | -
1-hexadecanoyl-sn-glycerol 3-phosphate O-acyltransferase (n-C16:0) | 1-hexadecanoyl-sn-glycerol 3-phosphate + Palmitoyl-ACP (n-C16:0ACP) => Acyl carrier protein + 1,2-dihexadecanoyl-sn-glycerol 3-phosphate | cytosol | 2.3.1.51 | bin_10_operams__1_205 | -
CDP-diacylglycerol synthetase (n-C16:0) | CTP + H+ + 1,2-dihexadecanoyl-sn-glycerol 3-phosphate => CDP-1,2-dihexadecanoylglycerol + Diphosphate | cytosol | 2.7.7.41 | bin_10_operams__3_102 | -
CDPPT160 | CDP-1,2-dihexadecanoylglycerol + Myo-Inositol => CMP + H+ + Phosphatidyl 1D myo inositol | cytosol | - | - | -
Phosphatidylserine syntase (n-C16:0) | CDP-1,2-dihexadecanoylglycerol + L-Serine => CMP + H+ + Phosphatidylserine (dihexadecanoyl, n-C16:0) | cytosol | 2.7.8.8 | bin_10_operams__10_64 or bin_10_operams__13_33 | -
Phosphatidylserine decarboxylase (n-C16:0) | H+ + Phosphatidylserine (dihexadecanoyl, n-C16:0) => CO2 + Phosphatidylethanolamine (dihexadecanoyl, n-C16:0) | cytosol | 4.1.1.65 | bin_10_operams__2_243 | -
Acyl-(acyl carrier protein):phosphate acyltransferase (C16:1) | H+ + Cis-hexadec-9-enoyl-[acyl-carrier protein] (n-C16:1) + Phosphate => Acyl carrier protein + Hexadecanoyl-phosphate (n-C16:1) | cytosol | - | bin_10_operams__3_30 or bin_10_operams__3_34 | -
Acyl-phosphate:glycerol-3-phosphate acyltransferase (C16:1) | Glycerol 3-phosphate + Hexadecanoyl-phosphate (n-C16:1) => 1-hexadec-9-enoyl-sn-glycerol 3-phosphate + H+ + Phosphate | cytosol | - | bin_10_operams__1_200 | -
1-hexadec-7-enoyl-sn-glycerol 3-phosphate O-acyltransferase (n-C16:1) | 1-hexadec-9-enoyl-sn-glycerol 3-phosphate + Cis-hexadec-9-enoyl-[acyl-carrier protein] (n-C16:1) => Acyl carrier protein + 1,2-dihexadec-9-enoyl-sn-glycerol 3-phosphate | cytosol | 2.3.1.51 | bin_10_operams__1_205 | -
CDP-diacylglycerol synthetase (n-C16:1) | CTP + H+ + 1,2-dihexadec-9-enoyl-sn-glycerol 3-phosphate => CDP-1,2-dihexadec-9-enoylglycerol + Diphosphate | cytosol | 2.7.7.41 | bin_10_operams__3_102 | -
Phosphatidylserine syntase (n-C16:1) | CDP-1,2-dihexadec-9-enoylglycerol + L-Serine => CMP + H+ + Phosphatidylserine (dihexadec-9-enoyl, n-C16:1) | cytosol | 2.7.8.8 | bin_10_operams__10_64 or bin_10_operams__13_33 | -
Phosphatidylserine decarboxylase (n-C16:1) | H+ + Phosphatidylserine (dihexadec-9-enoyl, n-C16:1) => CO2 + Phosphatidylethanolamine (dihexadec-9enoyl, n-C16:1) | cytosol | 4.1.1.65 | bin_10_operams__2_243 | -
Acyl-(acyl carrier protein):phosphate acyltransferase (C18:0) | H+ + Octadecanoyl-ACP (n-C18:0ACP) + Phosphate => Acyl carrier protein + Octadecanoyl-phosphate (n-C18:0) | cytosol | - | bin_10_operams__3_30 or bin_10_operams__3_34 | -
Acyl-phosphate:glycerol-3-phosphate acyltransferase (C18:0) | Glycerol 3-phosphate + Octadecanoyl-phosphate (n-C18:0) => 1-octadecanoyl-sn-glycerol 3-phosphate + H+ + Phosphate | cytosol | - | bin_10_operams__1_200 | -
1-octadecanoyl-sn-glycerol 3-phosphate O-acyltransferase (n-C18:0) | 1-octadecanoyl-sn-glycerol 3-phosphate + Octadecanoyl-ACP (n-C18:0ACP) => Acyl carrier protein + 1,2-dioctadecanoyl-sn-glycerol 3-phosphate | cytosol | 2.3.1.51 | bin_10_operams__1_205 | -
CDP-diacylglycerol synthetase (n-C18:0) | CTP + H+ + 1,2-dioctadecanoyl-sn-glycerol 3-phosphate => CDP-1,2-dioctadecanoylglycerol + Diphosphate | cytosol | 2.7.7.41 | bin_10_operams__3_102 | -
Phosphatidylserine syntase (n-C18:0) | CDP-1,2-dioctadecanoylglycerol + L-Serine => CMP + H+ + Phosphatidylserine (dioctadecanoyl, n-C18:0) | cytosol | 2.7.8.8 | bin_10_operams__10_64 or bin_10_operams__13_33 | -
Phosphatidylserine decarboxylase (n-C18:0) | H+ + Phosphatidylserine (dioctadecanoyl, n-C18:0) => CO2 + Phosphatidylethanolamine (dioctadecanoyl, n-C18:0) | cytosol | 4.1.1.65 | bin_10_operams__2_243 | -
Acyl-(acyl carrier protein):phosphate acyltransferase (C18:1) | H+ + Cis-octadec-11-enoyl-[acyl-carrier protein] (n-C18:1) + Phosphate => Acyl carrier protein + Octadecanoyl-phosphate (n-C18:1) | cytosol | - | bin_10_operams__3_30 or bin_10_operams__3_34 | -
Acyl-phosphate:glycerol-3-phosphate acyltransferase (C18:1) | Glycerol 3-phosphate + Octadecanoyl-phosphate (n-C18:1) => 1-octadec-11-enoyl-sn-glycerol 3-phosphate + H+ + Phosphate | cytosol | - | bin_10_operams__1_200 | -
1-octadec-7-enoyl-sn-glycerol 3-phosphate O-acyltransferase (n-C18:1) | 1-octadec-11-enoyl-sn-glycerol 3-phosphate + Cis-octadec-11-enoyl-[acyl-carrier protein] (n-C18:1) => Acyl carrier protein + 1,2-dioctadec-11-enoyl-sn-glycerol 3-phosphate | cytosol | 2.3.1.51 | bin_10_operams__1_205 | -
CDP-diacylglycerol synthetase (n-C18:1) | CTP + H+ + 1,2-dioctadec-11-enoyl-sn-glycerol 3-phosphate => CDP-1,2-dioctadec-11-enoylglycerol + Diphosphate | cytosol | 2.7.7.41 | bin_10_operams__3_102 | -
Phosphatidylserine syntase (n-C18:1) | CDP-1,2-dioctadec-11-enoylglycerol + L-Serine => CMP + H+ + Phosphatidylserine (dioctadec-11-enoyl, n-C18:1) | cytosol | 2.7.8.8 | bin_10_operams__10_64 or bin_10_operams__13_33 | -
Phosphatidylserine decarboxylase (n-C18:1) | H+ + Phosphatidylserine (dioctadec-11-enoyl, n-C18:1) => CO2 + Phosphatidylethanolamine (dioctadec-11-enoyl, n-C18:1) | cytosol | 4.1.1.65 | bin_10_operams__2_243 | -
Phosphatidate phosphatase (n-C18:1) | H2O + 1,2-dioctadec-11-enoyl-sn-glycerol 3-phosphate => 1,2-Diacyl-sn-glycerol (dioctadec-11-enoyl, n-C18:1) + Phosphate | cytosol | - | - | -
Diacylglycerol kinase (n-C18:1) | 1,2-Diacyl-sn-glycerol (dioctadec-11-enoyl, n-C18:1) + ATP => ADP + H+ + 1,2-dioctadec-11-enoyl-sn-glycerol 3-phosphate | cytosol | - | bin_10_operams__4_155 or bin_10_operams__8_97 | -
Diacylglycerol kinase (n-C12:0) | 1,2-Diacyl-sn-glycerol (didodecanoyl, n-C12:0) + ATP => ADP + H+ + 1,2-didodecanoyl-sn-glycerol 3-phosphate | cytosol | - | bin_10_operams__4_155 or bin_10_operams__8_97 | -
Diacylglycerol kinase (n-C14:1) | 1,2-Diacyl-sn-glycerol (ditetradec-7-enoyl, n-C14:1) + ATP => ADP + H+ + 1,2-ditetradec-7-enoyl-sn-glycerol 3-phosphate | cytosol | - | bin_10_operams__8_97 | -
Diacylglycerol kinase (n-C16:0) | 1,2-Diacyl-sn-glycerol (dihexadecanoyl, n-C16:0) + ATP => ADP + H+ + 1,2-dihexadecanoyl-sn-glycerol 3-phosphate | cytosol | 2.7.1.107 | bin_10_operams__4_155 or bin_10_operams__8_97 | -
Diacylglycerol kinase (n-C16:1) | 1,2-Diacyl-sn-glycerol (dihexadec-9-enoyl, n-C16:1) + ATP => ADP + H+ + 1,2-dihexadec-9-enoyl-sn-glycerol 3-phosphate | cytosol | - | bin_10_operams__4_155 or bin_10_operams__8_97 | -
Diacylglycerol kinase (n-C18:0) | 1,2-Diacyl-sn-glycerol (dioctadecanoyl, n-C18:0) + ATP => ADP + H+ + 1,2-dioctadecanoyl-sn-glycerol 3-phosphate | cytosol | - | bin_10_operams__4_155 or bin_10_operams__8_97 | -
Lysophospholipase L2 (2-acylglycerophosphotidate, n-C14:1) | 2-tetradec-7-enoyl-sn-glycerol 3-phosphate + H2O => Glycerol 3-phosphate + 2 H+ + Tetradecenoate (n-C14:1) | cytosol | 3.1.1.5 | - | -
Glycerol-3-phosphate acyltransferase (C12:0) | Dodecanoyl-ACP (n-C12:0ACP) + Glycerol 3-phosphate => 1-dodecanoyl-sn-glycerol 3-phosphate + Acyl carrier protein | cytosol | 2.3.1.15 | bin_10_operams__3_30 or bin_10_operams__3_34 | -
Glycerol-3-phosphate acyltransferase (C14:0) | Glycerol 3-phosphate + Myristoyl-ACP (n-C14:0ACP) => 1-tetradecanoyl-sn-glycerol 3-phosphate + Acyl carrier protein | cytosol | 2.3.1.15 | bin_10_operams__3_30 or bin_10_operams__3_34 | -
Glycerol-3-phosphate acyltransferase (C14:1) | Glycerol 3-phosphate + Cis-tetradec-7-enoyl-[acyl-carrier protein] (n-C14:1) => 1-tetradec-7-enoyl-sn-glycerol 3-phosphate + Acyl carrier protein | cytosol | 2.3.1.15 | bin_10_operams__3_34 | -
Glycerol-3-phosphate acyltransferase (C16:0) | Glycerol 3-phosphate + Palmitoyl-ACP (n-C16:0ACP) => 1-hexadecanoyl-sn-glycerol 3-phosphate + Acyl carrier protein | cytosol | 2.3.1.15 | bin_10_operams__1_200 or bin_10_operams__3_30 or bin_10_operams__3_34 | -
Glycerol-3-phosphate acyltransferase (C16:1) | Glycerol 3-phosphate + Cis-hexadec-9-enoyl-[acyl-carrier protein] (n-C16:1) => 1-hexadec-9-enoyl-sn-glycerol 3-phosphate + Acyl carrier protein | cytosol | 2.3.1.15 | bin_10_operams__1_200 or bin_10_operams__3_30 or bin_10_operams__3_34 | -
Glycerol-3-phosphate acyltransferase (C18:0) | Glycerol 3-phosphate + Octadecanoyl-ACP (n-C18:0ACP) => 1-octadecanoyl-sn-glycerol 3-phosphate + Acyl carrier protein | cytosol | 2.3.1.15 | bin_10_operams__1_200 or bin_10_operams__3_30 or bin_10_operams__3_34 | -
Glycerol-3-phosphate acyltransferase (C18:1) | Glycerol 3-phosphate + Cis-octadec-11-enoyl-[acyl-carrier protein] (n-C18:1) => 1-octadec-11-enoyl-sn-glycerol 3-phosphate + Acyl carrier protein | cytosol | 2.3.1.15 | bin_10_operams__1_200 or bin_10_operams__3_30 or bin_10_operams__3_34 | -
Glycerol-3-phosphate dehydrogenase (NAD) | Glycerol 3-phosphate + NAD+ <=> Dihydroxyacetone phosphate + H+ + NADH | cytosol | 1.1.1.94 | bin_10_operams__1_199 or bin_10_operams__1_262 | -
Glycerol 3 phosphate dehydrogenase  menaquinone 7 | Glycerol 3-phosphate + Menaquinone 7 => Dihydroxyacetone phosphate + Menaquinol 7 | cytosol | - | bin_10_operams__1_341 | -
Lysophospholipase L2 (2-acylglycerophosphotidate, n-C18:1) | 2-octadec-11-enoyl-sn-glycerol 3-phosphate + H2O => Glycerol 3-phosphate + 2 H+ + Octadecenoate (n-C18:1) | cytosol | - | - | -
Lysophospholipase L2 (2-acylglycerophosphoethanolamine, n-C14:1) | 2-Acyl-sn-glycero-3-phosphoethanolamine (n-C14:1) + H2O => Sn-Glycero-3-phosphoethanolamine + H+ + Tetradecenoate (n-C14:1) | cytosol | - | - | -
Glycerophosphodiester phosphodiesterase (Glycerophosphoethanolamine) | Sn-Glycero-3-phosphoethanolamine + H2O => Ethanolamine + Glycerol 3-phosphate + H+ | cytosol | 3.1.4.46 | bin_10_operams__4_195 or bin_10_operams__5_51 | -
Lysophospholipase L2 (2-acylglycerophosphoethanolamine, n-C18:0) | 2-Acyl-sn-glycero-3-phosphoethanolamine (n-C18:0) + H2O => Sn-Glycero-3-phosphoethanolamine + H+ + Octadecanoate (n-C18:0) | cytosol | 3.1.1.5 | bin_10_operams__5_56 | -
Lysophospholipase L2 (2-acylglycerophosphoglycerol, n-C12:0) | 2-Acyl-sn-glycero-3-phosphoglycerol (n-C12:0) + H2O => Dodecanoate (n-C12:0) + Glycerophosphoglycerol + H+ | cytosol | - | - | -
Glycerophosphodiester phosphodiesterase (Glycerophosphoglycerol) | Glycerophosphoglycerol + H2O => Glycerol + Glycerol 3-phosphate + H+ | cytosol | 3.1.4.46 | bin_10_operams__4_195 or bin_10_operams__5_51 | -
Phosphatidate phosphatase (periplasmic, n-C12:0) | H2O + 1,2-didodecanoyl-sn-glycerol 3-phosphate => 1,2-Diacyl-sn-glycerol (didodecanoyl, n-C12:0) + Phosphate | periplasm | - | - | -
Phosphatidate phosphatase (periplasmic, n-C14:1) | H2O + 1,2-ditetradec-7-enoyl-sn-glycerol 3-phosphate => 1,2-Diacyl-sn-glycerol (ditetradec-7-enoyl, n-C14:1) + Phosphate | periplasm | - | - | -
Phosphatidate phosphatase (periplasmic, n-C16:1) | H2O + 1,2-dihexadec-9-enoyl-sn-glycerol 3-phosphate => 1,2-Diacyl-sn-glycerol (dihexadec-9-enoyl, n-C16:1) + Phosphate | periplasm | - | - | -
Phosphatidate phosphatase (periplasmic, n-C18:0) | H2O + 1,2-dioctadecanoyl-sn-glycerol 3-phosphate => 1,2-Diacyl-sn-glycerol (dioctadecanoyl, n-C18:0) + Phosphate | periplasm | - | - | -
Phospholipase A1 (phosphatidate, n-C14:1) (periplasm) | H2O + 1,2-ditetradec-7-enoyl-sn-glycerol 3-phosphate => 2-tetradec-7-enoyl-sn-glycerol 3-phosphate + Tetradecenoate (n-C14:1) | periplasm | 3.1.1.32 | - | -
Phospholipase A1 (phosphatidate, n-C18:1) (periplasm) | H2O + 1,2-dioctadec-11-enoyl-sn-glycerol 3-phosphate => 2-octadec-11-enoyl-sn-glycerol 3-phosphate + Octadecenoate (n-C18:1) | periplasm | - | - | -
Phospholipase A1 (phosphatidylethanolamine, n-C14:1) (periplasm) | H2O + Phosphatidylethanolamine (ditetradec-7-enoyl, n-C14:1) => 2-Acyl-sn-glycero-3-phosphoethanolamine (n-C14:1) + H+ + Tetradecenoate (n-C14:1) | periplasm | - | - | -
Phospholipase A1 (phosphatidylethanolamine, n-C16:1) (periplasm) | H2O + Phosphatidylethanolamine (dihexadec-9enoyl, n-C16:1) => 2-Acyl-sn-glycero-3-phosphoethanolamine (n-C16:1) + H+ + Hexadecenoate (n-C16:1) | periplasm | - | - | -
Phospholipase A1 (phosphatidylethanolamine, n-C18:0) (periplasm) | H2O + Phosphatidylethanolamine (dioctadecanoyl, n-C18:0) => 2-Acyl-sn-glycero-3-phosphoethanolamine (n-C18:0) + H+ + Octadecanoate (n-C18:0) | periplasm | 3.1.1.32 | - | -
Phospholipase A1 (phosphatidylglycerol, n-C12:0) (periplasm) | H2O + Phosphatidylglycerol (didodecanoyl, n-C12:0) => 2-Acyl-sn-glycero-3-phosphoglycerol (n-C12:0) + Dodecanoate (n-C12:0) + H+ | periplasm | - | - | -
Phospholipase A1 (phosphatidylglycerol, n-C16:0) (periplasm) | H2O + Phosphatidylglycerol (dihexadecanoyl, n-C16:0) => 2-Acyl-sn-glycero-3-phosphoglycerol (n-C16:0) + H+ + Hexadecanoate (n-C16:0) | periplasm | - | - | -
Phospholipase A2 (phosphatidate, n-C14:0) (periplasm) | H2O + 1,2-ditetradecanoyl-sn-glycerol 3-phosphate => 1-tetradecanoyl-sn-glycerol 3-phosphate + H+ + Tetradecanoate (n-C14:0) | periplasm | 3.1.1.4 | - | -
Lysophospholipase L1 (2-acylglycerophosphotidate, n-C14:0) (periplasm) | 1-tetradecanoyl-sn-glycerol 3-phosphate + H2O => Glycerol 3-phosphate + H+ + Tetradecanoate (n-C14:0) | periplasm | 3.1.1.5 | - | -
Phospholipase A2 (phosphatidate, n-C16:0) (periplasm) | H2O + 1,2-dihexadecanoyl-sn-glycerol 3-phosphate => 1-hexadecanoyl-sn-glycerol 3-phosphate + H+ + Hexadecanoate (n-C16:0) | periplasm | 3.1.1.4 | - | -
Lysophospholipase L1 (2-acylglycerophosphotidate, n-C16:0) (periplasm) | 1-hexadecanoyl-sn-glycerol 3-phosphate + H2O => Glycerol 3-phosphate + H+ + Hexadecanoate (n-C16:0) | periplasm | 3.1.1.5 | - | -
Phospholipase A2 (phosphatidylethanolamine, n-C12:0) (periplasm) | H2O + Phosphatidylethanolamine (didodecanoyl, n-C12:0) => 1-Acyl-sn-glycero-3-phosphoethanolamine (n-C12:0) + Dodecanoate (n-C12:0) + H+ | periplasm | - | - | -
Lysophospholipase L1 (2-acylglycerophosphoethanolamine, n-C12:0) (periplasm) | 1-Acyl-sn-glycero-3-phosphoethanolamine (n-C12:0) + H2O => Dodecanoate (n-C12:0) + Sn-Glycero-3-phosphoethanolamine + H+ | periplasm | - | - | -
Phospholipase A2 (phosphatidylethanolamine, n-C14:0) (periplasm) | H2O + Phosphatidylethanolamine (ditetradecanoyl, n-C14:0) => 1-Acyl-sn-glycero-3-phosphoethanolamine (n-C14:0) + H+ + Tetradecanoate (n-C14:0) | periplasm | - | - | -
Lysophospholipase L1 (2-acylglycerophosphoethanolamine, n-C14:0) (periplasm) | 1-Acyl-sn-glycero-3-phosphoethanolamine (n-C14:0) + H2O => Sn-Glycero-3-phosphoethanolamine + H+ + Tetradecanoate (n-C14:0) | periplasm | - | - | -
Phospholipase A2 (phosphatidylethanolamine, n-C16:0) (periplasm) | H2O + Phosphatidylethanolamine (dihexadecanoyl, n-C16:0) => 1-Acyl-sn-glycero-3-phosphoethanolamine (n-C16:0) + H+ + Hexadecanoate (n-C16:0) | periplasm | - | - | -
Lysophospholipase L1 (2-acylglycerophosphoethanolamine, n-C16:0) (periplasm) | 1-Acyl-sn-glycero-3-phosphoethanolamine (n-C16:0) + H2O => Sn-Glycero-3-phosphoethanolamine + H+ + Hexadecanoate (n-C16:0) | periplasm | - | - | -
Phospholipase A2 (phosphatidylethanolamine, n-C16:1) (periplasm) | H2O + Phosphatidylethanolamine (dihexadec-9enoyl, n-C16:1) => 1-Acyl-sn-glycero-3-phosphoethanolamine (n-C16:1) + H+ + Hexadecenoate (n-C16:1) | periplasm | - | - | -
Lysophospholipase L1 (2-acylglycerophosphoethanolamine, n-C16:1) (periplasm) | 1-Acyl-sn-glycero-3-phosphoethanolamine (n-C16:1) + H2O => Sn-Glycero-3-phosphoethanolamine + H+ + Hexadecenoate (n-C16:1) | periplasm | - | - | -
Phospholipase A2 (phosphatidylethanolamine, n-C18:1) (periplasm) | H2O + Phosphatidylethanolamine (dioctadec-11-enoyl, n-C18:1) => 1-Acyl-sn-glycero-3-phosphoethanolamine (n-C18:1) + H+ + Octadecenoate (n-C18:1) | periplasm | - | - | -
Lysophospholipase L1 (2-acylglycerophosphoethanolamine, n-C18:1) (periplasm) | 1-Acyl-sn-glycero-3-phosphoethanolamine (n-C18:1) + H2O => Sn-Glycero-3-phosphoethanolamine + H+ + Octadecenoate (n-C18:1) | periplasm | - | - | -
Sulfite reductase | 5 H+ + 3 NADH + Sulfite => 3 H2O + Hydrogen sulfide + 3 NAD+ | cytosol | - | - | -